Cardiolipin Biosynthesis CL(a-13:0/i-16:0/i-21:0/i-13:0) (SMP0046821, PW047727)

Organism: Homo sapiens
Category: Disease

Summary
Cardiolipin (CL) is an important component of the inner mitochondrial membrane where it constitutes about 20% of the total lipid composition. It is essential for the optimal function of numerous enzymes that are involved in mitochondrial energy metabolism. (Wikipedia) Cardiolipin biosynthesis occurs mainly in the mitochondria, but there also exists an alternative synthesis route for CDP-diacylglycerol that takes place in the endoplasmic reticulum. This second route may supplement this pathway. All membrane-localized enzymes are coloured dark green in the image. First, dihydroxyacetone phosphate (or glycerone phosphate) from glycolysis is used by the cytosolic enzyme glycerol-3-phosphate dehydrogenase [NAD(+)] to synthesize sn-glycerol 3-phosphate. Second, the mitochondrial outer membrane enzyme glycerol-3-phosphate acyltransferase esterifies an acyl-group to the sn-1 position of sn-glycerol 3-phosphate to form 1-acyl-sn-glycerol 3-phosphate (lysophosphatidic acid or LPA). Third, the enzyme 1-acyl-sn-glycerol-3-phosphate acyltransferase converts LPA into phosphatidic acid (PA or 1,2-diacyl-sn-glycerol 3-phosphate) by esterifying an acyl-group to the sn-2 position of the glycerol backbone. PA is then transferred to the inner mitochondrial membrane to continue cardiolipin synthesis. Fourth, magnesium-dependent phosphatidate cytidylyltransferase catalyzes the conversion of PA into CDP-diacylglycerol. Fifth, CDP-diacylglycerol--glycerol-3-phosphate 3-phosphatidyltransferase synthesizes phosphatidylglycerophosphate (PGP). Sixth, phosphatidylglycerophosphatase and protein-tyrosine phosphatase dephosphorylates PGP to form phosphatidylglycerol (PG). Last, cardiolipin synthase catalyzes the synthesis of cardiolipin by transferring a phosphatidyl group from a second CDP-diacylglycerol to PG. It requires a divalent metal cation cofactor. Newly synthesized cardiolipins undergo remodeling, a process carried out by the enzyme tafazzin. A mutated tafazzin gene disrupts this post-synthetic remodeling and causes Barth syndrome (BTHS), an X-linked human disease (PMID: 16973164). BTHS patients seem to lack acyl specificity and consequently, many potential cardiolipin species can exist (PMID: 16226238).

Reactions
1. NADH + Dihydroxyacetone phosphate + Hydrogen Ion => NAD + Glycerol 3-phosphate; catalyst: Glycerol-3-phosphate dehydrogenase [NAD(+)], cytoplasmic (GPD1)
2. Anteisotridecanoyl-CoA + Glycerol 3-phosphate => Coenzyme A + LPA(a-13:0/0:0); catalyst: Glycerol-3-phosphate acyltransferase 1, mitochondrial (GPAM)
3. Isohexadecanoyl-CoA + LPA(a-13:0/0:0) => Coenzyme A + PA(a-13:0/i-16:0); catalyst: 1-acyl-sn-glycerol-3-phosphate acyltransferase epsilon (AGPAT5)
4. Cytidine triphosphate + PA(a-13:0/i-16:0) => CDP-DG(a-13:0/i-16:0) + Pyrophosphate; catalyst: Phosphatidate cytidylyltransferase 2 (CDS2); EC 2.7.7.41
5. CDP-DG(a-13:0/i-16:0) + Glycerol 3-phosphate => Cytidine monophosphate + PGP(a-13:0/i-16:0); catalyst: CDP-diacylglycerol--glycerol-3-phosphate 3-phosphatidyltransferase, mitochondrial (PGS1); EC 2.7.8.5
6. Water + PGP(a-13:0/i-16:0) => Phosphate + PG(a-13:0/i-16:0); catalyst: Phosphatidylglycerophosphatase and protein-tyrosine phosphatase 1 (PTPMT1)
7. CDP-DG(i-21:0/i-13:0) + PG(a-13:0/i-16:0) => Cytidine monophosphate + CL(a-13:0/i-16:0/i-21:0/i-13:0); catalyst: Cardiolipin synthase (CRLS1)

Linked pathways
Glycolysis via Dihydroxyacetone phosphate

Proteins
Phosphatidate cytidylyltransferase 2 (CDS2, O95674); Cardiolipin synthase (CRLS1, Q9UJA2); CDP-diacylglycerol--glycerol-3-phosphate 3-phosphatidyltransferase, mitochondrial (PGS1, Q32NB8); Glycerol-3-phosphate acyltransferase 1, mitochondrial (GPAM, Q9HCL2); Glycerol-3-phosphate dehydrogenase [NAD(+)], cytoplasmic (GPD1, P21695); Phosphatidylglycerophosphatase and protein-tyrosine phosphatase 1 (PTPMT1, Q8WUK0); 1-acyl-sn-glycerol-3-phosphate acyltransferase epsilon (AGPAT5, Q9NUQ2)

Metabolites
Anteisotridecanoyl-CoA; CDP-DG(a-13:0/i-16:0); CDP-DG(i-21:0/i-13:0); CL(a-13:0/i-16:0/i-21:0/i-13:0); Coenzyme A; Cytidine monophosphate; Cytidine triphosphate; Dihydroxyacetone phosphate; Glycerol 3-phosphate; Hydrogen Ion; Isohexadecanoyl-CoA; LPA(a-13:0/0:0); NAD; NADH; PA(a-13:0/i-16:0); PG(a-13:0/i-16:0); PGP(a-13:0/i-16:0); Phosphate; Pyrophosphate; Water

References
PMID 16678169, PMID 21173190, PMID 22409430, PMID 18238778, PMID 16460752, PMID 24549054, PMID 7772607, PMID 14702039, PMID 17974005